EMBL GEMs Clostridium botulinum A str ATCC 3502: Oxidative Phosphorylation
Organism: Clostridium botulinum A str ATCC 3502
4 reactions and 6 genes.
The model file names no subsystems; reactions are grouped by the subsystem or pathway that their identifiers have in BiGG, VMH, KEGG or MetaCyc, so a group may be only a fragment of its pathway.

- ATP [cytosol] + H2O [cytosol] + Calcium [extracellular space] => ADP [cytosol] + Calcium [cytosol] + H+ [cytosol] + Phosphate [cytosol]. Calcium transport via ABC system (EC 3.6.3.8), encoded by YP_001253075.1.
- L-Lactate + Ubiquinone-8 => Pyruvate + Ubiquinol-8 in the cytosol. L-Lactate dehydrogenase (ubiquinone) (EC 1.1.2.3), encoded by YP_001255611.1.
- L-Lactate + Menaquinone 8 => Menaquinol 8 + Pyruvate in the cytosol. L-Lactate dehydrogenase (menaquinone) (EC 1.1.2.3), encoded by YP_001255611.1.
- H+ + NADPH + Oxidized thioredoxin => NADP+ + Reduced thioredoxin in the cytosol. Thioredoxin reductase (NADPH) (EC 1.8.1.9), encoded by YP_001253780.1 or YP_001253784.1 or YP_001254320.1 or YP_001255914.1.